# Metabolic pathways - Halorussus gelatinilyticus (part 4 of 5)
KEGG pathway haxz01100
Organism: Halorussus gelatinilyticus (Prokaryotes > Archaea > Methanobacteriota > Halorussus)
Derived from the reference map by orthology, which does not show that the pathway is active here.

Further reactions:
  Cob(II)yrinate a,c diamide <=> Adenosyl cobyrinate a,c diamide. 2 ATP + 2 Cob(II)yrinate a,c diamide + [Reduced NADPH---hemoprotein reductase] <=> 2 Triphosphate + 2 Adenosyl cobyrinate a,c diamide + [Oxidized NADPH---hemoprotein reductase] (R12184, EC 2.5.1.17). Catalysed by cob(I)alamin adenosyltransferase: M0R88_01340.
  Phenylacetic acid <=> Phenylacetyl-CoA. ATP + Phenylacetic acid + CoA <=> AMP + Diphosphate + Phenylacetyl-CoA (R02539, EC 6.2.1.30). Catalysed by phenylacetate-CoA ligase: M0R88_17465.
  Phenylacetyl-CoA <=> 2-(1,2-Epoxy-1,2-dihydrophenyl)acetyl-CoA. Phenylacetyl-CoA + Oxygen + NADPH + H+ <=> 2-(1,2-Epoxy-1,2-dihydrophenyl)acetyl-CoA + H2O + NADP+ (R09838, EC 1.14.13.149). Catalysed by ring-1,2-phenylacetyl-CoA epoxidase subunit PaaA: paaA (M0R88_17405); ring-1,2-phenylacetyl-CoA epoxidase subunit PaaB: M0R88_17400; ring-1,2-phenylacetyl-CoA epoxidase subunit PaaC: paaC (M0R88_17395).
  (3S)-3-Hydroxyadipyl-CoA <=> 3-Oxoadipyl-CoA. (3S)-3-Hydroxyadipyl-CoA + NAD+ <=> 3-Oxoadipyl-CoA + NADH + H+ (R06941, EC 1.1.1.157). Catalysed by 3-hydroxybutyryl-CoA dehydrogenase: M0R88_16855, M0R88_17490.
  3-Oxoadipyl-CoA <=> Succinyl-CoA. Succinyl-CoA + Acetyl-CoA <=> CoA + 3-Oxoadipyl-CoA (R00829, EC 2.3.1.16). Catalysed by acetyl-CoA acyltransferase: M0R88_04920.
  3-Hydroxy-L-kynurenine <=> 3-Hydroxyanthranilate. 3-Hydroxy-L-kynurenine + H2O <=> 3-Hydroxyanthranilate + L-Alanine (R02668, EC 3.7.1.3). Catalysed by kynureninase: kynU (M0R88_05850).
  L-Leucine <=> 4-Methyl-2-oxopentanoate. L-Leucine + 2-Oxoglutarate <=> 4-Methyl-2-oxopentanoate + L-Glutamate (R01090, EC 2.6.1.42). Catalysed by branched-chain amino acid aminotransferase: M0R88_07215, M0R88_11285.
  3-Methylbutanoyl-CoA <=> 3-Methylcrotonyl-CoA. 3-Methylbutanoyl-CoA + FAD <=> 3-Methylcrotonyl-CoA + FADH2 (R04095, EC 1.3.8.7). Catalysed by acyl-CoA dehydrogenase: M0R88_10185.
  Oxaloacetate <=> L-Aspartate. L-Aspartate + 2-Oxoglutarate <=> Oxaloacetate + L-Glutamate (R00355, EC 2.6.1.1). Catalysed by aspartate aminotransferase: M0R88_13800, M0R88_15230, M0R88_16750.
  5-Formyl-5,6,7,8-tetrahydromethanopterin <=> 5,10-Methenyltetrahydromethanopterin. 5,10-Methenyltetrahydromethanopterin + H2O <=> 5-Formyl-5,6,7,8-tetrahydromethanopterin + H+ (R03464, EC 3.5.4.27). Catalysed by methenyltetrahydromethanopterin cyclohydrolase: mch (M0R88_02720).
  5,10-Methylenetetrahydromethanopterin <=> 5-Methyl-5,6,7,8-tetrahydromethanopterin. 5,10-Methylenetetrahydromethanopterin + Reduced coenzyme F420 <=> 5-Methyl-5,6,7,8-tetrahydromethanopterin + Coenzyme F420 (R04464, EC 1.5.98.2). Catalysed by 5,10-methylenetetrahydromethanopterin reductase: M0R88_08905.
  N-Acetyl-L-citrulline <=> L-Citrulline. N-Acetyl-L-citrulline + H2O <=> Acetate + L-Citrulline (R09107, EC 3.5.1.16). Catalysed by acetylornithine deacetylase: M0R88_08840, M0R88_09840.
  Indoleglycerol phosphate <=> Indole. Indoleglycerol phosphate <=> Indole + D-Glyceraldehyde 3-phosphate (R02340, EC 4.2.1.20). Catalysed by tryptophan synthase alpha chain: trpA; tryptophan synthase beta chain: trpB.
  Nitrite <=> Nitric oxide. Nitric oxide + H2O + Ferricytochrome c <=> Nitrite + Ferrocytochrome c + H+ (R00783, EC 1.7.2.1). Catalysed by nitrite reductase (NO-forming): nirK (M0R88_04640).
  Nitrite <=> Nitric oxide. Nitric oxide + H2O + Oxidized azurin <=> Nitrite + Reduced azurin + H+ (R00785, EC 1.7.2.1). Catalysed by nitrite reductase (NO-forming): nirK.
  Nitric oxide <=> Nitrous oxide. 2 Nitric oxide + 2 Ferrocytochrome c + 2 H+ <=> Nitrous oxide + 2 Ferricytochrome c + H2O (R00294, EC 1.7.2.5). Catalysed by nitric oxide reductase subunit B: M0R88_04645.
  7,8-Dihydroneopterin 3'-triphosphate <=> 6-Carboxy-5,6,7,8-tetrahydropterin. 7,8-Dihydroneopterin 3'-triphosphate + H2O <=> 6-Carboxy-5,6,7,8-tetrahydropterin + Acetaldehyde + Triphosphate (R09959, EC 4.1.2.50). Catalysed by 6-pyruvoyltetrahydropterin/6-carboxytetrahydropterin synthase: M0R88_10060, M0R88_15370.
  6-Carboxy-5,6,7,8-tetrahydropterin <=> 7-Carboxy-7-carbaguanine. 6-Carboxy-5,6,7,8-tetrahydropterin <=> 7-Carboxy-7-carbaguanine + Ammonia (R10002, EC 4.3.99.3). Catalysed by 7-carboxy-7-deazaguanine synthase: M0R88_15365.
  7-Carboxy-7-carbaguanine <=> 7-Cyano-7-carbaguanine. 2 ATP + Ammonia + 7-Carboxy-7-carbaguanine <=> 2 AMP + 2 Diphosphate + 7-Cyano-7-carbaguanine (R09978, EC 6.3.4.20). Catalysed by 7-cyano-7-deazaguanine synthase: queC (M0R88_15355).
  Acetate <=> Acetyl-CoA. ATP + Acetate + CoA <=> AMP + Diphosphate + Acetyl-CoA (R00235, EC 6.2.1.1). Catalysed by acetyl-CoA synthetase: M0R88_08760, acs (M0R88_08770), M0R88_11785, acs (M0R88_13890), M0R88_14895, M0R88_17680.
  IMP <=> Inosine. IMP + H2O <=> Inosine + Orthophosphate (R01126, EC 3.1.3.5). Catalysed by 5'/3'-nucleotidase: surE (M0R88_18550).
  AMP <=> Adenosine. AMP + H2O <=> Adenosine + Orthophosphate (R00183, EC 3.1.3.5). Catalysed by 5'/3'-nucleotidase: surE.
  2-trans,6-trans-Farnesal <=> Farnesoic acid. 2-trans,6-trans-Farnesal + NAD+ + H2O <=> Farnesoic acid + NADH + H+ (R08146, EC 1.2.1.3). Catalysed by aldehyde dehydrogenase (NAD+): M0R88_00435, M0R88_07970, M0R88_16980.
  L-Threonine <=> 2-Oxobutanoate. L-Threonine <=> 2-Oxobutanoate + Ammonia (R00996, EC 4.3.1.19). Catalysed by threonine dehydratase: ilvA.
  L-Homocysteine <=> L-Cystathionine. O-Acetyl-L-serine + L-Homocysteine <=> L-Cystathionine + Acetate (R10305, EC 2.5.1.134). Catalysed by cystathionine beta-synthase (O-acetyl-L-serine): M0R88_11985.
  L-Cystathionine <=> L-Cysteine. L-Cystathionine + H2O <=> L-Cysteine + Ammonia + 2-Oxobutanoate (R01001, EC 4.4.1.1). Catalysed by cystathionine gamma-lyase: M0R88_03715, M0R88_15680.
  7,8-Dihydroneopterin 3'-triphosphate <=> 6-Pyruvoyltetrahydropterin. 7,8-Dihydroneopterin 3'-triphosphate <=> 6-Pyruvoyltetrahydropterin + Triphosphate (R04286, EC 4.2.3.12). Catalysed by 6-pyruvoyltetrahydropterin/6-carboxytetrahydropterin synthase: M0R88_10060, M0R88_15370.
  L-Tyrosine <=> Tyramine. L-Tyrosine <=> Tyramine + CO2 (R00736, EC 4.1.1.25). Catalysed by tyrosine decarboxylase / aspartate 1-decarboxylase: mfnA (M0R88_11500).
  Ammonia <=> L-Glutamine. ATP + L-Glutamate + Ammonia <=> ADP + Orthophosphate + L-Glutamine (R00253, EC 6.3.1.2). Catalysed by glutamine synthetase: glnA (M0R88_05135).
  Very-long-chain acyl-CoA <=> Very-long-chain alpha-carboxyacyl-CoA. ATP + Very-long-chain acyl-CoA + HCO3- <=> ADP + Orthophosphate + Very-long-chain alpha-carboxyacyl-CoA (R13256, EC 6.4.1.-). Catalysed by acetyl-CoA/propionyl-CoA/long-chain acyl-CoA carboxylase, biotin carboxylase, biotin carboxyl carrier protein: M0R88_00910.
  (2R)-3-Sulfolactate <=> 3-Sulfopyruvate. (2R)-3-Sulfolactate + NAD+ <=> 3-Sulfopyruvate + NADH + H+ (R07136, EC 1.1.1.37). Catalysed by malate dehydrogenase: M0R88_06715.
  N-Acetylornithine <=> L-Ornithine. N-Acetylornithine + H2O <=> Acetate + L-Ornithine (R00669, EC 3.5.1.16). Catalysed by acetylornithine deacetylase: M0R88_08840, M0R88_09840.
  L-Arginine <=> L-Ornithine + Urea. L-Arginine + H2O <=> L-Ornithine + Urea (R00551, EC 3.5.3.1). Catalysed by arginase: rocF (M0R88_14235).
  D-Glyceraldehyde <=> D-Glycerate. D-Glyceraldehyde + H2O + Oxidized ferredoxin <=> D-Glycerate + H+ + Reduced ferredoxin (R08571, EC 1.2.7.5). Catalysed by aldehyde:ferredoxin oxidoreductase: M0R88_03725.
  L-Aspartate <=> beta-Alanine. L-Aspartate <=> beta-Alanine + CO2 (R00489, EC 4.1.1.11). Catalysed by tyrosine decarboxylase / aspartate 1-decarboxylase: mfnA.
  Acetyl-CoA + Malonyl-[acyl-carrier protein] <=> Acetoacetyl-[acp]. Acetyl-CoA + Malonyl-[acyl-carrier protein] <=> Acetoacetyl-[acp] + CoA + CO2 (R10707, EC 2.3.1.180). Catalysed by 3-oxoacyl-[acyl-carrier-protein] synthase III: M0R88_13070.
  Acetoacetate <=> (R)-3-Hydroxybutanoate. (R)-3-Hydroxybutanoate + NAD+ <=> Acetoacetate + NADH + H+ (R01361, EC 1.1.1.30). Catalysed by 3-hydroxybutyrate dehydrogenase: M0R88_13100.
  3-Aminopropanal <=> beta-Alanine. 3-Aminopropanal + NAD+ + H2O <=> beta-Alanine + NADH + H+ (R00904, EC 1.2.1.3). Catalysed by aldehyde dehydrogenase (NAD+): M0R88_00435, M0R88_07970, M0R88_16980.
  D-Glucose 1-phosphate <=> dTDP-glucose. dTTP + D-Glucose 1-phosphate <=> Diphosphate + dTDP-glucose (R02328, EC 2.7.7.24). Catalysed by glucose-1-phosphate thymidylyltransferase: M0R88_04030, M0R88_04075, M0R88_04145, M0R88_11315; UDP-N-acetylglucosamine diphosphorylase / glucose-1-phosphate thymidylyltransferase / UDP-N-acetylgalactosamine diphosphorylase / glucosamine-1-phosphate N-acetyltransferase / galactosamine-1-phosphate N-acetyltransferase: M0R88_14560, M0R88_18190.
  L-Glutamate + L-Cysteine <=> gamma-L-Glutamyl-L-cysteine. ATP + L-Glutamate + L-Cysteine <=> ADP + Orthophosphate + gamma-L-Glutamyl-L-cysteine (R00894, EC 6.3.2.2). Catalysed by glutamate---cysteine ligase / carboxylate-amine ligase: M0R88_17355.
  UDP-2,3-diacetamido-2,3-dideoxy-alpha-D-glucuronate <=> UDP-2,3-diacetamido-2,3-dideoxy-alpha-D-mannuronate (R09600, EC 5.1.3.23). Catalysed by UDP-GlcNAc3NAcA epimerase: wecB.
  1D-myo-Inositol 3-phosphate <=> myo-Inositol. 1D-myo-Inositol 3-phosphate + H2O <=> myo-Inositol + Orthophosphate (R01187, EC 3.1.3.25). Catalysed by myo-inositol-1(or 4)-monophosphatase: M0R88_00605, M0R88_07950.
  N4-Acetylaminobutanal <=> 4-Acetamidobutanoate. N4-Acetylaminobutanal + NAD+ + H2O <=> 4-Acetamidobutanoate + NADH + H+ (R05050, EC 1.2.1.3). Catalysed by aldehyde dehydrogenase (NAD+): M0R88_00435, M0R88_07970, M0R88_16980.
  Putrescine <=> gamma-L-Glutamylputrescine. ATP + L-Glutamate + Putrescine <=> ADP + Orthophosphate + gamma-L-Glutamylputrescine (R07414, EC 6.3.1.11). Catalysed by gamma-glutamylputrescine synthase: M0R88_09125.
  (S)-Malate <=> Pyruvate + CO2. (S)-Malate + NADP+ <=> Pyruvate + CO2 + NADPH + H+ (R00216, EC 1.1.1.40). Catalysed by malate dehydrogenase (oxaloacetate-decarboxylating)(NADP+): M0R88_01740.
  3'-Phosphoadenylyl sulfate <=> Sulfite. Thioredoxin + 3'-Phosphoadenylyl sulfate <=> Thioredoxin disulfide + Sulfite + Adenosine 3',5'-bisphosphate (R02021, EC 1.8.4.8). Catalysed by phosphoadenosine phosphosulfate reductase: M0R88_13140.
  UDP-alpha-D-galactose <=> UDP-glucose. UDP-glucose <=> UDP-alpha-D-galactose (R00291, EC 5.1.3.2). Catalysed by UDP-glucose 4-epimerase: M0R88_04055, M0R88_04080, M0R88_10445, M0R88_14230, M0R88_18150.
  2,5-Dioxopentanoate <=> 2-Oxoglutarate. 2,5-Dioxopentanoate + NADP+ + H2O <=> 2-Oxoglutarate + NADPH + H+ (R00264, EC 1.2.1.3). Catalysed by aldehyde dehydrogenase (NAD+): M0R88_00435, M0R88_07970, M0R88_16980.
  L-Proline <=> (S)-1-Pyrroline-5-carboxylate. L-Proline + Quinone <=> (S)-1-Pyrroline-5-carboxylate + Hydroquinone (R01253, EC 1.5.5.2). Catalysed by proline dehydrogenase: M0R88_07200.
  GMP <=> Guanosine. GMP + H2O <=> Guanosine + Orthophosphate (R01227, EC 3.1.3.5). Catalysed by 5'/3'-nucleotidase: surE.
  4-Aminobutanoate <=> Succinate semialdehyde. 4-Aminobutanoate + 2-Oxoglutarate <=> Succinate semialdehyde + L-Glutamate (R01648, EC 2.6.1.19). Catalysed by 4-aminobutyrate aminotransferase: M0R88_00490.
  alpha-D-Glucose 6-phosphate <=> D-Glucose 1-phosphate. D-Glucose 1-phosphate <=> alpha-D-Glucose 6-phosphate (R00959, EC 5.4.2.2). Catalysed by phosphomannomutase / phosphoglucomutase: glmM.
  Phosphatidylserine <=> Phosphatidylethanolamine. Phosphatidylserine <=> Phosphatidylethanolamine + CO2 (R02055, EC 4.1.1.65). Catalysed by phosphatidylserine decarboxylase: M0R88_17230.
  Fe-coproporphyrin III <=> Heme. Fe-coproporphyrin III + 2 S-Adenosyl-L-methionine <=> Heme + 2 CO2 + 2 5'-Deoxyadenosine + 2 L-Methionine (R12002, EC 1.3.98.6). Catalysed by AdoMet-dependent heme synthase: M0R88_04805.
  Dihydrolipoylprotein <=> Enzyme N6-(dihydrolipoyl)lysine. Dihydrolipoylprotein + Lipoyl-carrier protein E2 <=> Glycine cleavage system H + Enzyme N6-(dihydrolipoyl)lysine (R12432, EC 2.3.1.204). Catalysed by lipoyl-[GcvH]:protein N-lipoyltransferase: M0R88_08590.
  L-Arogenate <=> L-Phenylalanine. L-Arogenate <=> L-Phenylalanine + H2O + CO2 (R00691, EC 4.2.1.51). Catalysed by prephenate dehydratase: pheA.
  O-Acetyl-L-serine + Hydrogen sulfide <=> L-Cysteine. O-Acetyl-L-serine + Hydrogen sulfide <=> L-Cysteine + Acetate (R00897, EC 2.5.1.47). Catalysed by cysteine synthase: M0R88_17720.
  Nitrate <=> Nitrite. Nitrate + Hydroquinone <=> Nitrite + Quinone + H2O (R09497, EC 1.7.5.1). Catalysed by nitrate reductase / nitrite oxidoreductase, alpha subunit: M0R88_04680; nitrate reductase / nitrite oxidoreductase, beta subunit: M0R88_04685.
  D-Glucose 1-phosphate <=> D-Glucose 6-phosphate (R08639, EC 5.4.2.2). Catalysed by phosphomannomutase / phosphoglucomutase: glmM.
  Hexadecanoic acid <=> Palmitoyl-CoA. ATP + Hexadecanoic acid + CoA <=> AMP + Palmitoyl-CoA + Diphosphate (R01280, EC 6.2.1.3). Catalysed by long-chain-fatty-acid---CoA ligase: M0R88_04900, M0R88_10250.
  Ubiquinone + NADH + H+ => Ubiquinol + NAD+. Ubiquinone + NADH + H+ + 4 H+ <=> Ubiquinol + NAD+ + 4 H+ (R11945, EC 7.1.1.2). Catalysed by NADH-quinone oxidoreductase subunit H: M0R88_13840; NADH-quinone oxidoreductase subunit I: M0R88_13845; NADH-quinone oxidoreductase subunit J: M0R88_13850, M0R88_13855; NADH-quinone oxidoreductase subunit K: nuoK (M0R88_13860); NADH-quinone oxidoreductase subunit L: nuoL (M0R88_13865); NADH-quinone oxidoreductase subunit M: M0R88_13870; NADH-quinone oxidoreductase subunit N: M0R88_13875.
  D-Ribose 5-phosphate <=> 5-Phospho-alpha-D-ribose 1-diphosphate. ATP + D-Ribose 5-phosphate <=> AMP + 5-Phospho-alpha-D-ribose 1-diphosphate (R01049, EC 2.7.6.1). Catalysed by ribose-phosphate pyrophosphokinase: M0R88_07730.
  (Glc)3 (GlcNAc)2 (Man)9 (PP-Dol)1 + Protein asparagine <=> Dolichyl diphosphate + (Glc)3 (GlcNAc)2 (Man)9 (Asn)1. Protein asparagine + G00008 <=> Dolichyl diphosphate + G00009 (R05976, EC 2.4.99.18). Catalysed by dolichyl-diphosphooligosaccharide---protein glycosyltransferase: M0R88_04050.
  D-Ribose 5-phosphate + D-Glyceraldehyde 3-phosphate + L-Glutamine <=> Pyridoxal phosphate. D-Ribose 5-phosphate + D-Glyceraldehyde 3-phosphate + L-Glutamine <=> Pyridoxal phosphate + L-Glutamate + 3 H2O + Orthophosphate (R10089, EC 4.3.3.6). Catalysed by pyridoxal 5'-phosphate synthase pdxS subunit: pdxS (M0R88_02590); pyridoxal 5'-phosphate synthase pdxT subunit: pdxT (M0R88_09875).
  2-Oxoadipate <=> Glutaryl-CoA. 2-Oxoadipate + CoA + NAD+ <=> Glutaryl-CoA + CO2 + NADH + H+ (R01933, EC 1.2.1.-). Catalysed by dihydrolipoyl dehydrogenase: lpdA.
  3-Oxostearoyl-[acp] <=> (3R)-3-Hydroxyoctadecanoyl-[acyl-carrier protein]. 3-Oxostearoyl-[acp] + NADPH + H+ <=> (3R)-3-Hydroxyoctadecanoyl-[acyl-carrier protein] + NADP+ (R07763, EC 1.1.1.100). Catalysed by 3-oxoacyl-[acyl-carrier protein] reductase: M0R88_02975, M0R88_07495, M0R88_17510.
  Octanoic acid <=> [Lipoyl-carrier protein E2]-N6-octanoyl-L-lysine. ATP + Octanoic acid + Lipoyl-carrier protein E2 <=> [Lipoyl-carrier protein E2]-N6-octanoyl-L-lysine + AMP + Diphosphate (R12429, EC 6.3.1.20). Catalysed by lipoate---protein ligase: M0R88_09995.
  Retinol <=> Retinal. Retinol + NAD+ <=> Retinal + NADH + H+ (R02124, EC 1.1.1.1). Catalysed by alcohol dehydrogenase, propanol-preferring: M0R88_10230.
  Acetoacetyl-CoA <=> (S)-3-Hydroxybutanoyl-CoA. (S)-3-Hydroxybutanoyl-CoA + NADP+ <=> Acetoacetyl-CoA + NADPH + H+ (R01976, EC 1.1.1.157). Catalysed by 3-hydroxybutyryl-CoA dehydrogenase: M0R88_16855, M0R88_17490.
  3-Oxopropanoate <=> beta-Alanine. beta-Alanine + 2-Oxoglutarate <=> 3-Oxopropanoate + L-Glutamate (R00908, EC 2.6.1.19, 2.6.1.55). Catalysed by 4-aminobutyrate aminotransferase: M0R88_00490; taurine---2-oxoglutarate transaminase: M0R88_05645.
  Propanoyl-CoA <=> 2-Methylacetoacetyl-CoA. Propanoyl-CoA + Acetyl-CoA <=> CoA + 2-Methylacetoacetyl-CoA (R00927, EC 2.3.1.16). Catalysed by acetyl-CoA acyltransferase: M0R88_04920.
  L-Glutamate <=> L-Glutamine. L-Glutamine + H2O <=> L-Glutamate + Ammonia (R00256, EC 3.5.1.2, 6.3.5.5). Catalysed by carbamoyl-phosphate synthase large subunit: carB; carbamoyl-phosphate synthase small subunit: carA; phosphoribosylformylglycinamidine synthase subunit PurQ / glutaminase: purQ.
  2-Oxoglutarate <=> L-Glutamate. L-Glutamate + NAD+ + H2O <=> 2-Oxoglutarate + Ammonia + NADH + H+ (R00243, EC 1.4.1.3). Catalysed by glutamate dehydrogenase (NAD(P)+): M0R88_00710, M0R88_16940, M0R88_16945.
  (4R)-4-Hydroxy-2-oxoglutarate <=> L-erythro-4-Hydroxyglutamate. L-erythro-4-Hydroxyglutamate + 2-Oxoglutarate <=> (4R)-4-Hydroxy-2-oxoglutarate + L-Glutamate (R05052, EC 2.6.1.1). Catalysed by aspartate aminotransferase: M0R88_13800, M0R88_15230, M0R88_16750.
  L-Serine + Glyoxylate <=> Glycine + Hydroxypyruvate. L-Serine + Pyruvate <=> Hydroxypyruvate + L-Alanine (R00585, EC 2.6.1.51). Catalysed by alanine-glyoxylate transaminase / serine-glyoxylate transaminase / serine-pyruvate transaminase: M0R88_17835.
  Glycine <=> L-Threonine. L-Threonine <=> Glycine + Acetaldehyde (R00751, EC 4.1.2.48). Catalysed by threonine aldolase: M0R88_06045.
  (S)-Lactate <=> Acetate. (S)-Lactate + Oxygen <=> Acetate + CO2 + H2O (R00319, EC 1.13.12.4). Catalysed by lactate 2-monooxygenase: M0R88_16070.
  Acetate <=> Acetyl-CoA. ATP + Acetate + CoA <=> ADP + Acetyl-CoA + Orthophosphate (R00229, EC 6.2.1.13). Catalysed by acetate---CoA ligase (ADP-forming): M0R88_14685.
  Acetate <=> Acetyl adenylate. ATP + Acetate <=> Diphosphate + Acetyl adenylate (R00316, EC 6.2.1.1). Catalysed by acetyl-CoA synthetase: M0R88_08760, acs, M0R88_11785, M0R88_14895, M0R88_17680.
  Acetyl adenylate <=> Acetyl-CoA. Acetyl adenylate + CoA <=> AMP + Acetyl-CoA (R00236, EC 6.2.1.1). Catalysed by acetyl-CoA synthetase: M0R88_08760, acs, M0R88_11785, M0R88_14895, M0R88_17680.
  Acetaldehyde <=> Acetate. Acetaldehyde + NAD+ + H2O <=> Acetate + NADH + H+ (R00710, EC 1.2.1.3). Catalysed by aldehyde dehydrogenase (NAD+): M0R88_00435, M0R88_07970, M0R88_16980.
  alpha-D-Ribose 1,2-cyclic phosphate 5-phosphate <=> D-Ribose 1,5-bisphosphate. alpha-D-Ribose 1,2-cyclic phosphate 5-phosphate + H2O <=> D-Ribose 1,5-bisphosphate (R10205, EC 3.1.4.55). Catalysed by phosphoribosyl 1,2-cyclic phosphate phosphodiesterase: M0R88_00785, M0R88_04940.
  Pyruvate <=> (R)-Lactate. (R)-Lactate + 2 Ferricytochrome c <=> Pyruvate + 2 Ferrocytochrome c + 2 H+ (R00197, EC 1.1.2.4). Catalysed by D-lactate dehydrogenase (cytochrome): M0R88_14430.
  Acetyl phosphate <=> Acetate. Acetyl phosphate + H2O <=> Acetate + Orthophosphate (R00317, EC 3.6.1.7). Catalysed by acylphosphatase: M0R88_00165.
  Pyruvate <=> L-Cysteine. L-Cysteine + H2O <=> Hydrogen sulfide + Pyruvate + Ammonia (R00782, EC 4.4.1.1). Catalysed by cystathionine gamma-lyase: M0R88_03715, M0R88_15680.
  L-Cystine <=> Thiocysteine. L-Cystine + H2O <=> Pyruvate + Ammonia + Thiocysteine (R02408, EC 4.4.1.1). Catalysed by cystathionine gamma-lyase: M0R88_03715, M0R88_15680.
  L-Cysteate <=> 3-Sulfopyruvate. L-Cysteate + 2-Oxoglutarate <=> 3-Sulfopyruvate + L-Glutamate (R02433, EC 2.6.1.1). Catalysed by aspartate aminotransferase: M0R88_13800, M0R88_15230, M0R88_16750.
  Pyruvate <=> Mercaptopyruvate. Mercaptopyruvate + Thioredoxin <=> Hydrogen sulfide + Pyruvate + Thioredoxin disulfide (R03105, EC 2.8.1.2). Catalysed by thiosulfate/3-mercaptopyruvate sulfurtransferase: M0R88_08095, M0R88_08100.
  3-Sulfinylpyruvate <=> 3-Sulfino-L-alanine. 3-Sulfino-L-alanine + 2-Oxoglutarate <=> 3-Sulfinylpyruvate + L-Glutamate (R02619, EC 2.6.1.1). Catalysed by aspartate aminotransferase: M0R88_13800, M0R88_15230, M0R88_16750.
  Taurine <=> Sulfoacetaldehyde. Taurine + 2-Oxoglutarate <=> Sulfoacetaldehyde + L-Glutamate (R01684, EC 2.6.1.55). Catalysed by taurine---2-oxoglutarate transaminase: M0R88_05645.
  Mercaptopyruvate <=> L-Cysteine. L-Cysteine + 2-Oxoglutarate <=> Mercaptopyruvate + Glutamate (R00896, EC 2.6.1.1). Catalysed by aspartate aminotransferase: M0R88_13800, M0R88_15230, M0R88_16750.
  Phosphoenolpyruvate <=> Pyruvate. Nucleoside triphosphate + Pyruvate <=> NDP + Phosphoenolpyruvate (R02320, EC 2.7.1.40). Catalysed by pyruvate kinase: pyk.
  Phosphoenolpyruvate <=> Enolpyruvoyl-2-diphospho-5'-guanosine. Phosphoenolpyruvate + GTP <=> Enolpyruvoyl-2-diphospho-5'-guanosine + Diphosphate (R12646, EC 2.7.7.105). Catalysed by 2-phospho-L-lactate/phosphoenolpyruvate guanylyltransferase: cofC.
  Enolpyruvoyl-2-diphospho-5'-guanosine <=> Dehydro coenzyme F420-0. Enolpyruvoyl-2-diphospho-5'-guanosine + 7,8-Didemethyl-8-hydroxy-5-deazariboflavin <=> GMP + Dehydro coenzyme F420-0 (R12648, EC 2.7.8.28). Catalysed by LPPG:FO 2-phospho-L-lactate transferase: cofD.
  Oxaloacetate <=> L-Aspartate. L-Aspartate + H2O + Oxygen <=> Oxaloacetate + Ammonia + Hydrogen peroxide (R00357, EC 1.4.3.16). Catalysed by L-aspartate oxidase: M0R88_02490.
  2-Oxoglutarate <=> Succinyl-CoA. 2-Oxoglutarate + CoA + NAD+ <=> Succinyl-CoA + CO2 + NADH + H+ (R08549, EC 1.2.1.105). Catalysed by dihydrolipoyl dehydrogenase: lpdA.
  D-Glutamate <=> D-Glutamine. D-Glutamine + H2O <=> D-Glutamate + Ammonia (R01579, EC 3.5.1.2). Catalysed by phosphoribosylformylglycinamidine synthase subunit PurQ / glutaminase: purQ.
  trans,trans-Farnesyl diphosphate <=> Squalene. 2 trans,trans-Farnesyl diphosphate + NADPH + H+ <=> Squalene + 2 Diphosphate + NADP+ (R06223, EC 2.5.1.21). Catalysed by farnesyl-diphosphate farnesyltransferase: M0R88_16845.
  5'-Methylthioadenosine <=> 5'-S-Methyl-5'-thioinosine. 5'-Methylthioadenosine + H2O <=> 5'-S-Methyl-5'-thioinosine + Ammonia (R09660, EC 3.5.4.31). Catalysed by 5-methylthioadenosine/S-adenosylhomocysteine deaminase: M0R88_05005, M0R88_07895.
  2-Methylpropanoyl-CoA <=> 2-Methylprop-2-enoyl-CoA. 2-Methylpropanoyl-CoA + Acceptor <=> 2-Methylprop-2-enoyl-CoA + Reduced acceptor (R02661, EC 1.3.8.7). Catalysed by acyl-CoA dehydrogenase: M0R88_10185.
  (S)-Methylmalonate semialdehyde <=> Methylmalonate. (S)-Methylmalonate semialdehyde + NAD+ + H2O <=> Methylmalonate + NADH + H+ (R03869, EC 1.2.1.3). Catalysed by aldehyde dehydrogenase (NAD+): M0R88_00435, M0R88_07970, M0R88_16980.
  L-Phenylalanine <=> 2-Phenylacetamide. L-Phenylalanine + Oxygen <=> 2-Phenylacetamide + CO2 (R00698, EC 1.11.1.21). Catalysed by catalase-peroxidase: katG (M0R88_11695).
  Mandelonitrile <=> Prunasin. Prunasin + H2O <=> Mandelonitrile + D-Glucose (R02558, EC 3.2.1.21). Catalysed by beta-glucosidase: M0R88_11615.
  Prunasin <=> Amygdalin. Prunasin + D-Glucose <=> Amygdalin + H2O (R02985, EC 3.2.1.21). Catalysed by beta-glucosidase: M0R88_11615.
  Quercetin <=> Isoquercitrin. Isoquercitrin + H2O <=> Quercetin + beta-D-Glucose (R13065, EC 3.2.1.21). Catalysed by beta-glucosidase: M0R88_11615.
  4-Coumaryl alcohol <=> p-Hydroxyphenyl lignin (R04007, EC 1.11.1.21). Catalysed by catalase-peroxidase: katG.
  Coniferyl alcohol <=> Guaiacyl lignin (R02596, EC 1.11.1.21). Catalysed by catalase-peroxidase: katG.
  Sinapyl alcohol <=> Syringyl lignin (R03919, EC 1.11.1.21). Catalysed by catalase-peroxidase: katG.
  Itaconate <=> Itaconyl-CoA. ATP + Itaconate + CoA <=> ADP + Orthophosphate + Itaconyl-CoA (R02404, EC 6.2.1.5). Catalysed by succinyl-CoA synthetase alpha subunit: sucD; succinyl-CoA synthetase beta subunit: sucC.
  Glycerone phosphate <=> Methylglyoxal. Glycerone phosphate <=> Methylglyoxal + Orthophosphate (R01016, EC 4.2.3.3). Catalysed by methylglyoxal synthase: M0R88_18045.
  6-Deoxy-5-ketofructose 1-phosphate <=> 2-Amino-3,7-dideoxy-D-threo-hept-6-ulosonic acid. L-Aspartate 4-semialdehyde + 6-Deoxy-5-ketofructose 1-phosphate <=> 2-Amino-3,7-dideoxy-D-threo-hept-6-ulosonic acid + Hydroxypyruvaldehyde phosphate (R08568, EC 2.2.1.10). Catalysed by fructose-bisphosphate aldolase / 2-amino-3,7-dideoxy-D-threo-hept-6-ulosonate synthase: M0R88_11525.
  2-Amino-3,7-dideoxy-D-threo-hept-6-ulosonic acid <=> 3-Dehydroquinate. 2-Amino-3,7-dideoxy-D-threo-hept-6-ulosonic acid + H2O + NAD+ <=> 3-Dehydroquinate + Ammonia + NADH + H+ (R08569, EC 1.4.1.24). Catalysed by 3-dehydroquinate synthase II: M0R88_11040.
  GDP <=> GTP. GTP + Pyruvate <=> GDP + Phosphoenolpyruvate (R00430, EC 2.7.1.40). Catalysed by pyruvate kinase: pyk.
  GTP <=> 3',5'-Cyclic GMP. GTP <=> 3',5'-Cyclic GMP + Diphosphate (R00434, EC 4.6.1.1). Catalysed by adenylate cyclase, class 2: cyaB (M0R88_17750).
  Xanthosine 5'-phosphate <=> Xanthosine. Xanthosine 5'-phosphate + H2O <=> Xanthosine + Orthophosphate (R02719, EC 3.1.3.5). Catalysed by 5'/3'-nucleotidase: surE.
  dGTP <=> dGMP. dGTP + H2O <=> dGMP + Diphosphate (R01855, EC 3.6.1.-). Catalysed by XTP/dITP diphosphohydrolase: M0R88_04310.
  Deoxyguanosine <=> dGMP. dGMP + H2O <=> Deoxyguanosine + Orthophosphate (R01968, EC 3.1.3.5). Catalysed by 5'/3'-nucleotidase: surE.
  GTP <=> 2-Amino-5-formylamino-6-(5-phospho-D-ribosylamino)pyrimidin-4(3H)-one. GTP + 3 H2O <=> 2-Amino-5-formylamino-6-(5-phospho-D-ribosylamino)pyrimidin-4(3H)-one + 2 Orthophosphate (R07306, EC 3.5.4.29). Catalysed by GTP cyclohydrolase IIa: M0R88_18385.
  GTP <=> 7,8-Dihydroneopterin 2',3'-cyclic phosphate. GTP + H2O <=> 7,8-Dihydroneopterin 2',3'-cyclic phosphate + Formate + Diphosphate (R10348, EC 3.5.4.39). Catalysed by GTP cyclohydrolase IV: mptA (M0R88_02535).
  Tetrahydrofolate <=> 10-Formyltetrahydrofolate. 10-Formyltetrahydrofolate + H2O <=> Formate + Tetrahydrofolate (R00944, EC 3.5.1.10). Catalysed by formyltetrahydrofolate deformylase: M0R88_03765.
  Folinic acid <=> 5,10-Methenyltetrahydrofolate. ATP + Folinic acid + H+ <=> ADP + Orthophosphate + 5,10-Methenyltetrahydrofolate (R02301, EC 6.3.3.2). Catalysed by 5-formyltetrahydrofolate cyclo-ligase: M0R88_06865.
  Tetrahydrofolate <=> 10-Formyltetrahydrofolate. L-Methionyl-tRNA + 10-Formyltetrahydrofolate <=> Tetrahydrofolate + N-Formylmethionyl-tRNA (R03940, EC 2.1.2.9). Catalysed by methionyl-tRNA formyltransferase: M0R88_12325.
  Tetrahydrofolate <=> 5,10-Methenyltetrahydrofolate. 5'-Phosphoribosylglycinamide + 5,10-Methenyltetrahydrofolate + H2O <=> 5'-Phosphoribosyl-N-formylglycinamide + Tetrahydrofolate (R04326, EC 2.1.2.2). Catalysed by phosphoribosylglycinamide/phosphoribosylaminoimidazolecarboxamide formyltransferase: purH.
  L-Methionine <=> Methanethiol. O-Acetyl-L-homoserine + Methanethiol <=> L-Methionine + Acetate (R00651, EC 2.5.1.49). Catalysed by O-acetylhomoserine (thiol)-lyase: M0R88_08275, M0R88_08815.
  Thiosulfate <=> Sulfite. Thiosulfate + Cyanide ion <=> Sulfite + Thiocyanate (R01931, EC 2.8.1.1). Catalysed by thiosulfate/3-mercaptopyruvate sulfurtransferase: M0R88_08095, M0R88_08100; thiosulfate sulfurtransferase: M0R88_15395.
  Adenylyl sulfate <=> P1,P4-Bis(5'-adenosyl)tetraphosphate. Adenylyl sulfate + ATP <=> Sulfate + P1,P4-Bis(5'-adenosyl)tetraphosphate (R01618, EC 2.7.7.53). Catalysed by ATP adenylyltransferase: M0R88_03855.
  AMP <=> Adenine. AMP + Diphosphate <=> Adenine + 5-Phospho-alpha-D-ribose 1-diphosphate (R00190, EC 2.4.2.7). Catalysed by adenine phosphoribosyltransferase: hpt (M0R88_01640), hpt (M0R88_12075).
  P1,P4-Bis(5'-adenosyl)tetraphosphate <=> ADP. ADP + ATP <=> Orthophosphate + P1,P4-Bis(5'-adenosyl)tetraphosphate (R00126, EC 2.7.7.53). Catalysed by ATP adenylyltransferase: M0R88_03855.
  ATP <=> 3',5'-Cyclic AMP. ATP <=> 3',5'-Cyclic AMP + Diphosphate (R00089, EC 4.6.1.1). Catalysed by adenylate cyclase, class 2: cyaB.
  dATP <=> dADP. dATP + Pyruvate <=> dADP + Phosphoenolpyruvate (R01138, EC 2.7.1.40). Catalysed by pyruvate kinase: pyk.
  dADP <=> dAMP. ATP + dAMP <=> ADP + dADP (R01547, EC 2.7.4.3). Catalysed by adenylate kinase: M0R88_02605; adenylate kinase: M0R88_16285.
  dAMP <=> Deoxyadenosine. dAMP + H2O <=> Deoxyadenosine + Orthophosphate (R02088, EC 3.1.3.5). Catalysed by 5'/3'-nucleotidase: surE.
  Cob(I)yrinate a,c diamide <=> Adenosyl cobyrinate a,c diamide. Cob(I)yrinate a,c diamide + ATP <=> Adenosyl cobyrinate a,c diamide + Triphosphate (R05220, EC 2.5.1.17). Catalysed by cob(I)alamin adenosyltransferase: M0R88_01340.
  1-(5'-Phosphoribosyl)-5-amino-4-imidazolecarboxamide <=> 5-Amino-4-imidazolecarboxyamide. 1-(5'-Phosphoribosyl)-5-amino-4-imidazolecarboxamide + Diphosphate <=> 5-Amino-4-imidazolecarboxyamide + 5-Phospho-alpha-D-ribose 1-diphosphate (R04378, EC 2.4.2.7). Catalysed by adenine phosphoribosyltransferase: hpt.
  Hypoxanthine <=> Adenine. Adenine + H2O <=> Hypoxanthine + Ammonia (R01244, EC 3.5.4.2). Catalysed by adenine deaminase: M0R88_01035.
  2-Oxobutanoate <=> Propanoyl-CoA. 2 Oxidized ferredoxin + 2-Oxobutanoate + CoA <=> 2 Reduced ferredoxin + Propanoyl-CoA + CO2 + 2 H+ (R01199, EC 1.2.7.1). Catalysed by pyruvate ferredoxin oxidoreductase alpha subunit: M0R88_13510; pyruvate ferredoxin oxidoreductase beta subunit: M0R88_13505.
  D-Fructose <=> D-Fructose 6-phosphate. ATP + D-Fructose <=> ADP + D-Fructose 6-phosphate (R00760, EC 2.7.1.4). Catalysed by fructokinase: M0R88_14745.
  D-Fructose 1-phosphate <=> Glycerone phosphate. D-Fructose 1-phosphate <=> Glycerone phosphate + D-Glyceraldehyde (R02568, EC 4.1.2.13). Catalysed by fructose-bisphosphate aldolase, class I: M0R88_16870; fructose-bisphosphate aldolase / 2-amino-3,7-dideoxy-D-threo-hept-6-ulosonate synthase: M0R88_11525.
  D-Fructose 1-phosphate <=> D-Fructose 1,6-bisphosphate. ATP + D-Fructose 1-phosphate <=> ADP + D-Fructose 1,6-bisphosphate (R13203, EC 2.7.1.56). Catalysed by 1-phosphofructokinase: M0R88_03615.
  D-Fructose <=> D-Fructose 1-phosphate. Protein N(pi)-phospho-L-histidine + D-Fructose <=> Protein histidine + D-Fructose 1-phosphate (R03232, EC 2.7.1.202). Catalysed by fructose PTS system EIIA component: M0R88_03605; fructose PTS system EIIB component: M0R88_03590; fructose PTS system EIIBC or EIIC component: M0R88_03610.
  beta-D-Glucose <=> beta-D-Glucose 6-phosphate. ATP + beta-D-Glucose <=> ADP + beta-D-Glucose 6-phosphate (R01600, EC 2.7.1.2). Catalysed by glucokinase: M0R88_09595.
  alpha-D-Glucose <=> Dextrin. Dextrin + H2O <=> D-Glucose + Dextrin (R01791, EC 3.2.1.10, 3.2.1.3). Catalysed by glucoamylase: M0R88_02675; oligo-1,6-glucosidase: M0R88_15065.
  CMP <=> Cytidine. CMP + H2O <=> Cytidine + Orthophosphate (R00511, EC 3.1.3.5). Catalysed by 5'/3'-nucleotidase: surE.
  Cytidine <=> Uridine. Cytidine + H2O <=> Uridine + Ammonia (R01878, EC 3.5.4.5). Catalysed by cytidine deaminase: cdd (M0R88_13780).
  CMP <=> Cytidine. ATP + Cytidine <=> ADP + CMP (R00513, EC 2.7.1.48). Catalysed by uridine kinase: udk (M0R88_18395).
  CMP <=> Cytidine. UTP + Cytidine <=> UDP + CMP (R00516). Catalysed by uridine kinase: udk.
  CMP <=> Cytidine. GTP + Cytidine <=> GDP + CMP (R00517, EC 2.7.1.48). Catalysed by uridine kinase: udk.
  CMP <=> Cytidine. dATP + Cytidine <=> dADP + CMP (R01548). Catalysed by uridine kinase: udk.
  CMP <=> Cytidine. dGTP + Cytidine <=> dGDP + CMP (R02091). Catalysed by uridine kinase: udk.
